Lysine degradation in Helicobacter pylori (strain F30)
Subsystem of Path2Models BMID000000142152, a genome-scale metabolic model of Helicobacter pylori (strain F30). It holds 1 reaction and 1 gene.
The model assigns no subsystems; reactions are grouped by the KEGG pathway of their KEGG reaction, so a group may be only a fragment of its pathway. Arrows are two-way because the pipeline did not curate directions.

1. Acetyl-CoA:acetyl-CoA C-acetyltransferase, EC 2.3.1.16, 2.3.1.9
   CoA + acetoacetyl-CoA(4-) <=> 2 acetyl-CoA(4-)  (intracellular)
   Genes: HPF30_0642